One subsystem of NL_bin_38_pep (JianfengLiu1/Biohydrogen_GEMs_iMeta), a genome-scale metabolic model of an organism or community that the file does not name: 18 reactions and 22 genes.
The model file names no subsystems; reactions are grouped by the subsystem or pathway that their identifiers have in BiGG, VMH, KEGG or MetaCyc, so a group may be only a fragment of its pathway.

reaction | equation | compartment | EC | gene rule | PMID
Enolase | D-Glycerate 2-phosphate ⇌ H2O + Phosphoenolpyruvate | cytosol | 4.2.1.11 | NL_bin_38_GM000780 | -
Glucose 6 phosphate isomerase | Beta D glucose 6 phosphate ⇌ D-Fructose 6-phosphate | cytosol | 5.3.1.9 | - | -
Phosphofructokinase | ATP + D-Fructose 6-phosphate → ADP + D-Fructose 1,6-bisphosphate + H+ | cytosol | 2.7.1.11 | NL_bin_38_GM000006 or NL_bin_38_GM001473 or NL_bin_38_GM001661 | -
Fructose-bisphosphatase | D-Fructose 1,6-bisphosphate + H2O → D-Fructose 6-phosphate + Phosphate | cytosol | 3.1.3.11 | NL_bin_38_GM001697 | -
Aldose 1-epimerase (glucose) | D-Glucose (glc__bD_c) ⇌ D-Glucose (glc__D_c) | cytosol | - | NL_bin_38_GM000960 | -
Hexokinase (D-glucose:ATP) | ATP + D-Glucose → ADP + D-Glucose 6-phosphate + H+ | cytosol | 2.7.1.1, 2.7.1.2 | NL_bin_38_GM000125 or NL_bin_38_GM000308 or NL_bin_38_GM000309 | -
G6PI2_2 | D-Glucose 6-phosphate ⇌ Alpha-D-glucose 6 phosphate | cytosol | - | - | -
Glycine-cleavage complex | Dihydrolipolprotein H2S2X + NAD+ → H+ + Lipoylprotein S2X + NADH | cytosol | 1.8.1.4 | NL_bin_38_GM000059 or (NL_bin_38_GM000059 and NL_bin_38_GM001052 and NL_bin_38_GM001053 and NL_bin_38_GM001054) | -
Glucose-1-phosphate adenylyltransferase | ATP + D-Glucose 1-phosphate + H+ → ADPglucose + Diphosphate | cytosol | 2.7.7.27 | NL_bin_38_GM000750 or NL_bin_38_GM000751 | -
Glucokinase/hexokinase (glc-A) | ATP + Alpha D-glucose → ADP + Alpha-D-glucose 6 phosphate + H+ | cytosol | - | NL_bin_38_GM000125 | -
L-lactate dehydrogenase | L-Lactate + NAD+ ⇌ H+ + NADH + Pyruvate | cytosol | 1.1.1.27 | - | -
Pyruvate dehydrogenase | CoA + NAD+ + Pyruvate → Acetyl-CoA + CO2 + NADH | cytosol | 1.2.1.51, 1.2.4.1, 1.8.1.4, 2.3.1.12 | NL_bin_38_GM000059 or NL_bin_38_GM000756 or (NL_bin_38_GM000059 and NL_bin_38_GM000756 and NL_bin_38_GM000757) | -
Pyruvate-ferredoxin oxidoreductase | CoA + 2 Oxidized ferredoxin + Pyruvate → Acetyl-CoA + CO2 + 2 Reduced ferredoxin + H+ | cytosol | 1.2.7.1, 1.2.7.11 | NL_bin_38_GM000186 | -
Phosphoglycerate mutase | D-Glycerate 2-phosphate ⇌ 3-Phospho-D-glycerate | cytosol | 5.4.2.1, 5.4.2.11, 5.4.2.12 | NL_bin_38_GM001687 | -
Phosphoglycerate kinase | 3-Phospho-D-glycerate + ATP ⇌ 3-Phospho-D-glyceroyl phosphate + ADP | cytosol | 2.7.2.3 | NL_bin_38_GM001689 | -
Glyceraldehyde-3-phosphate dehydrogenase | Glyceraldehyde 3-phosphate + NAD+ + Phosphate ⇌ 3-Phospho-D-glyceroyl phosphate + H+ + NADH | cytosol | 1.2.1.12, 1.2.1.59 | NL_bin_38_GM000082 | -
Glyceraldehyde-3-phosphate dehydrogenase (NAD(P)+) (phosphorylating) | 3-Phospho-D-glyceroyl phosphate + H+ + NADPH → Glyceraldehyde 3-phosphate + NADP+ + Phosphate | cytosol | 1.2.1.13, 1.2.1.59 | NL_bin_38_GM000082 | -
Triose-phosphate isomerase | Dihydroxyacetone phosphate ⇌ Glyceraldehyde 3-phosphate | cytosol | 5.3.1.1 | NL_bin_38_GM001688 | -

Genes: NL_bin_38_GM000780, NL_bin_38_GM001697, NL_bin_38_GM000960, NL_bin_38_GM000082, NL_bin_38_GM000059, NL_bin_38_GM001052, NL_bin_38_GM001053, NL_bin_38_GM001054, NL_bin_38_GM000750, NL_bin_38_GM000751, NL_bin_38_GM000125, NL_bin_38_GM000308, NL_bin_38_GM000309, NL_bin_38_GM000756, NL_bin_38_GM000757, NL_bin_38_GM000006, NL_bin_38_GM001473, NL_bin_38_GM001661, NL_bin_38_GM001689, NL_bin_38_GM001687, NL_bin_38_GM000186, NL_bin_38_GM001688

Subsystem: Glycolysis / Gluconeogenesis